Cardiolipin Biosynthesis CL(22:5(4Z,7Z,10Z,13Z,16Z)/16:0/22:6(4Z,7Z,10Z,13Z,16Z,19Z)/22:5(7Z,10Z,13Z,16Z,19Z)) (SMP0095314, PW096335)

Organism: Rattus norvegicus
Category: Metabolic

Description:
Cardiolipin (CL) is an important component of the inner mitochondrial membrane where it constitutes about 20% of the total lipid composition. It is essential for the optimal function of numerous enzymes that are involved in mitochondrial energy metabolism (Wikipedia). Cardiolipin biosynthesis occurs mainly in the mitochondria, but there also exists an alternative synthesis route for CDP-diacylglycerol that takes place in the endoplasmic reticulum. This second route may supplement this pathway. All membrane-localized enzymes are coloured dark green in the image. First, dihydroxyacetone phosphate (or glycerone phosphate) from glycolysis is used by the cytosolic enzyme glycerol-3-phosphate dehydrogenase [NAD(+)] to synthesize sn-glycerol 3-phosphate. Second, the mitochondrial outer membrane enzyme glycerol-3-phosphate acyltransferase esterifies an acyl-group to the sn-1 position of sn-glycerol 3-phosphate to form 1-acyl-sn-glycerol 3-phosphate (lysophosphatidic acid or LPA). Third, the enzyme 1-acyl-sn-glycerol-3-phosphate acyltransferase converts LPA into phosphatidic acid (PA or 1,2-diacyl-sn-glycerol 3-phosphate) by esterifying an acyl-group to the sn-2 position of the glycerol backbone. PA is then transferred to the inner mitochondrial membrane to continue cardiolipin synthesis. Fourth, magnesium-dependent phosphatidate cytidylyltransferase catalyzes the conversion of PA into CDP-diacylglycerol. Fifth, CDP-diacylglycerol--glycerol-3-phosphate 3-phosphatidyltransferase synthesizes phosphatidylglycerophosphate (PGP). Sixth, phosphatidylglycerophosphatase and protein-tyrosine phosphatase dephosphorylates PGP to form phosphatidylglycerol (PG). Last, cardiolipin synthase catalyzes the synthesis of cardiolipin by transferring a phosphatidyl group from a second CDP-diacylglycerol to PG. It requires a divalent metal cation cofactor.

Steps:
1. NADH + Dihydroxyacetone phosphate + Hydrogen Ion => NAD + Glycerol 3-phosphate; enzyme: Glycerol-3-phosphate dehydrogenase [NAD(+)], cytoplasmic (Gpd1l)
2. Osbondoyl-CoA + Glycerol 3-phosphate => Coenzyme A + LPA(22:5(4Z,7Z,10Z,13Z,16Z)/0:0); enzyme: Glycerol-3-phosphate acyltransferase 2, mitochondrial (Gpat2)
3. Palmityl-CoA + LPA(22:5(4Z,7Z,10Z,13Z,16Z)/0:0) => Coenzyme A + PA(22:5(4Z,7Z,10Z,13Z,16Z)/16:0); enzyme: 1-acylglycerol-3-phosphate O-acyltransferase 1
4. Transport: PA(22:5(4Z,7Z,10Z,13Z,16Z)/16:0) [Mitochondrial Outer Membrane] => PA(22:5(4Z,7Z,10Z,13Z,16Z)/16:0) [Mitochondrial Inner Membrane]
5. Cytidine triphosphate + PA(22:5(4Z,7Z,10Z,13Z,16Z)/16:0) => Pyrophosphate + CDP-DG(22:5(4Z,7Z,10Z,13Z,16Z)/16:0); enzyme: Phosphatidate cytidylyltransferase (Cds2); EC 2.7.7.41
6. Glycerol 3-phosphate + CDP-DG(22:5(4Z,7Z,10Z,13Z,16Z)/16:0) => Cytidine monophosphate + PGP(22:5(4Z,7Z,10Z,13Z,16Z)/16:0); enzyme: CDP-diacylglycerol--glycerol-3-phosphate 3-phosphatidyltransferase (Pgs1); EC 2.7.8.5
7. Water + PGP(22:5(4Z,7Z,10Z,13Z,16Z)/16:0) => PG(22:5(4Z,7Z,10Z,13Z,16Z)/16:0) + Phosphate; enzyme: Phosphatidylglycerophosphatase and protein-tyrosine phosphatase 1 (Ptpmt1)
8. PG(22:5(4Z,7Z,10Z,13Z,16Z)/16:0) + CDP-DG(22:6(4Z,7Z,10Z,13Z,16Z,19Z)/22:5(7Z,10Z,13Z,16Z,19Z)) => Cytidine monophosphate + CL(22:5(4Z,7Z,10Z,13Z,16Z)/16:0/22:6(4Z,7Z,10Z,13Z,16Z,19Z)/22:5(7Z,10Z,13Z,16Z,19Z)); enzyme: Cardiolipin synthase (CMP-forming) (Crls1)

Linked pathways:
Glycolysis via Dihydroxyacetone phosphate

Proteins:
Phosphatidate cytidylyltransferase (Cds2, G3V8W2); Phosphatidylglycerophosphatase and protein-tyrosine phosphatase 1 (Ptpmt1, G3V7B6); CDP-diacylglycerol--glycerol-3-phosphate 3-phosphatidyltransferase (Pgs1, D4A5W8); Cardiolipin synthase (CMP-forming) (Crls1, Q5U2V5); Glycerol-3-phosphate dehydrogenase [NAD(+)] (Gpd1l, D3ZAP9); Glycerol-3-phosphate acyltransferase 2, mitochondrial (Gpat2, D3ZI76); 1-acylglycerol-3-phosphate O-acyltransferase 1

Metabolites:
CDP-DG(22:5(4Z,7Z,10Z,13Z,16Z)/16:0); CDP-DG(22:6(4Z,7Z,10Z,13Z,16Z,19Z)/22:5(7Z,10Z,13Z,16Z,19Z)); CL(22:5(4Z,7Z,10Z,13Z,16Z)/16:0/22:6(4Z,7Z,10Z,13Z,16Z,19Z)/22:5(7Z,10Z,13Z,16Z,19Z)); Coenzyme A; Cytidine monophosphate; Cytidine triphosphate; Dihydroxyacetone phosphate; Glycerol 3-phosphate; Hydrogen Ion; LPA(22:5(4Z,7Z,10Z,13Z,16Z)/0:0); NAD; NADH; Osbondoyl-CoA; PA(22:5(4Z,7Z,10Z,13Z,16Z)/16:0); PG(22:5(4Z,7Z,10Z,13Z,16Z)/16:0); PGP(22:5(4Z,7Z,10Z,13Z,16Z)/16:0); Palmityl-CoA; Phosphate; Pyrophosphate; Water